Cardiolipin Biosynthesis CL(20:4(5Z,8Z,11Z,14Z)/18:1(9Z)/22:5(4Z,7Z,10Z,13Z,16Z)/18:1(9Z)) (SMP0072083, PW073099)

Organism: Mus musculus
Category: Metabolic

Reactions and transport:
1. NADH + Dihydroxyacetone phosphate + Hydrogen Ion => NAD + Glycerol 3-phosphate; enzyme: Glycerol-3-phosphate dehydrogenase [NAD(+)], cytoplasmic (Gpd1)
2. Arachidonyl-CoA + Glycerol 3-phosphate => Coenzyme A + LPA(20:4(5Z,8Z,11Z,14Z)/0:0); enzyme: Glycerol-3-phosphate acyltransferase 1, mitochondrial (Gpam)
3. LPA(20:4(5Z,8Z,11Z,14Z)/0:0) + Oleoyl-CoA => Coenzyme A + PA(20:4(5Z,8Z,11Z,14Z)/18:1(9Z)); enzyme: 1-acyl-sn-glycerol-3-phosphate acyltransferase epsilon (Agpat5)
4. Transport: PA(20:4(5Z,8Z,11Z,14Z)/18:1(9Z)) [Mitochondrial Outer Membrane] => PA(20:4(5Z,8Z,11Z,14Z)/18:1(9Z)) [Mitochondrial Inner Membrane]
5. PA(20:4(5Z,8Z,11Z,14Z)/18:1(9Z)) + Cytidine triphosphate => CDP-DG(20:4(5Z,8Z,11Z,14Z)/18:1(9Z)) + Pyrophosphate; enzyme: Phosphatidate cytidylyltransferase 2 (Cds2); EC 2.7.7.41
6. CDP-DG(20:4(5Z,8Z,11Z,14Z)/18:1(9Z)) + Glycerol 3-phosphate => Cytidine monophosphate + PGP(20:4(5Z,8Z,11Z,14Z)/18:1(9Z)); enzyme: CDP-diacylglycerol--glycerol-3-phosphate 3-phosphatidyltransferase, mitochondrial (Pgs1); EC 2.7.8.5
7. Water + PGP(20:4(5Z,8Z,11Z,14Z)/18:1(9Z)) => Phosphate + PG(20:4(5Z,8Z,11Z,14Z)/18:1(9Z)); enzyme: Phosphatidylglycerophosphatase and protein-tyrosine phosphatase 1 (Ptpmt1)
8. CDP-DG(22:5(4Z,7Z,10Z,13Z,16Z)/18:1(9Z)) + PG(20:4(5Z,8Z,11Z,14Z)/18:1(9Z)) => Cytidine monophosphate + CL(20:4(5Z,8Z,11Z,14Z)/18:1(9Z)/22:5(4Z,7Z,10Z,13Z,16Z)/18:1(9Z)); enzyme: Cardiolipin synthase (CMP-forming) (Crls1)

Linked pathways:
Glycolysis via Dihydroxyacetone phosphate

Proteins:
Glycerol-3-phosphate acyltransferase 1, mitochondrial (Gpam, Q61586); Phosphatidylglycerophosphatase and protein-tyrosine phosphatase 1 (Ptpmt1, Q66GT5); CDP-diacylglycerol--glycerol-3-phosphate 3-phosphatidyltransferase, mitochondrial (Pgs1, Q8BHF7); Phosphatidate cytidylyltransferase 2 (Cds2, Q99L43); 1-acyl-sn-glycerol-3-phosphate acyltransferase epsilon (Agpat5, Q9D1E8); Cardiolipin synthase (CMP-forming) (Crls1, Q80ZM8); Glycerol-3-phosphate dehydrogenase [NAD(+)], cytoplasmic (Gpd1, P13707)

Metabolites:
Arachidonyl-CoA; CDP-DG(20:4(5Z,8Z,11Z,14Z)/18:1(9Z)); CDP-DG(22:5(4Z,7Z,10Z,13Z,16Z)/18:1(9Z)); CL(20:4(5Z,8Z,11Z,14Z)/18:1(9Z)/22:5(4Z,7Z,10Z,13Z,16Z)/18:1(9Z)); Coenzyme A; Cytidine monophosphate; Cytidine triphosphate; Dihydroxyacetone phosphate; Glycerol 3-phosphate; Hydrogen Ion; LPA(20:4(5Z,8Z,11Z,14Z)/0:0); NAD; NADH; Oleoyl-CoA; PA(20:4(5Z,8Z,11Z,14Z)/18:1(9Z)); PG(20:4(5Z,8Z,11Z,14Z)/18:1(9Z)); PGP(20:4(5Z,8Z,11Z,14Z)/18:1(9Z)); Phosphate; Pyrophosphate; Water

Summary:
Cardiolipin (CL) is an important component of the inner mitochondrial membrane where it constitutes about 20% of the total lipid composition. It is essential for the optimal function of numerous enzymes that are involved in mitochondrial energy metabolism (Wikipedia). Cardiolipin biosynthesis occurs mainly in the mitochondria, but there also exists an alternative synthesis route for CDP-diacylglycerol that takes place in the endoplasmic reticulum. This second route may supplement this pathway. All membrane-localized enzymes are coloured dark green in the image. First, dihydroxyacetone phosphate (or glycerone phosphate) from glycolysis is used by the cytosolic enzyme glycerol-3-phosphate dehydrogenase [NAD(+)] to synthesize sn-glycerol 3-phosphate. Second, the mitochondrial outer membrane enzyme glycerol-3-phosphate acyltransferase esterifies an acyl-group to the sn-1 position of sn-glycerol 3-phosphate to form 1-acyl-sn-glycerol 3-phosphate (lysophosphatidic acid or LPA). Third, the enzyme 1-acyl-sn-glycerol-3-phosphate acyltransferase converts LPA into phosphatidic acid (PA or 1,2-diacyl-sn-glycerol 3-phosphate) by esterifying an acyl-group to the sn-2 position of the glycerol backbone. PA is then transferred to the inner mitochondrial membrane to continue cardiolipin synthesis. Fourth, magnesium-dependent phosphatidate cytidylyltransferase catalyzes the conversion of PA into CDP-diacylglycerol. Fifth, CDP-diacylglycerol--glycerol-3-phosphate 3-phosphatidyltransferase synthesizes phosphatidylglycerophosphate (PGP). Sixth, phosphatidylglycerophosphatase and protein-tyrosine phosphatase dephosphorylates PGP to form phosphatidylglycerol (PG). Last, cardiolipin synthase catalyzes the synthesis of cardiolipin by transferring a phosphatidyl group from a second CDP-diacylglycerol to PG. It requires a divalent metal cation cofactor.